216816.0 (lanl/friendlyNets): One carbon pool by folate
Organism: Bifidobacterium longum
8 reactions and 6 genes.
The model file names no subsystems; reactions are grouped by the subsystem or pathway that their identifiers have in BiGG, VMH, KEGG or MetaCyc, so a group may be only a fragment of its pathway.

1. 5-methyltetrahydrofolate:NADP+ oxidoreductase (rxn00910_c0), EC 1.5.1.20
   5-Methyltetrahydrofolate + NADP ⇌ 5-10-Methylenetetrahydrofolate + NADPH + H+  (cytosol)
   Genes: SDO51783.1

2. 5,10-methylenetetrahydrofolate:NADP+ oxidoreductase (rxn00907_c0), EC 1.5.1.5
   NADP + 5-10-Methylenetetrahydrofolate ⇌ 5-10-Methenyltetrahydrofolate + NADPH  (cytosol)
   Genes: SDO55821.1

3. 5,10-Methenyltetrahydrofolate 5-hydrolase(decyclizing) (rxn01211_c0), EC 3.5.4.9
   H2O + 5-10-Methenyltetrahydrofolate ⇌ H+ + 10-Formyltetrahydrofolate  (cytosol)
   Genes: SDO55821.1

4. S-Aminomethyldihydrolipoylprotein:(6S)-tetrahydrofolate aminomethyltransferase (ammonia-forming) (rxn01652_c0), EC 2.1.2.10
   H2O + 5-10-Methenyltetrahydrofolate ⇌ H+ + 5-Formyltetrahydrofolate  (cytosol)
   Genes: SDO58280.1

5. 5-Formyltetrahydrofolate cyclo-ligase (ADP-forming) (rxn01653_c0), EC 6.3.3.2
   5-Formyltetrahydrofolate + ATP → ADP + Phosphate + 5-10-Methenyltetrahydrofolate  (cytosol)
   Genes: SDO35934.1

6. Formate:tetrahydrofolate ligase (ADP-forming) (rxn00690_c0), EC 6.3.4.3
   ATP + Formate + Tetrahydrofolate → ADP + Phosphate + 10-Formyltetrahydrofolate  (cytosol)
   Genes: SDO68832.1

7. 5,6,7,8-Tetrahydrofolate:NADP+ oxidoreductase (rxn00686_c0), EC 1.5.1.3
   NADP + Tetrahydrofolate ⇌ NADPH + H+ + Dihydrofolate  (cytosol)
   Genes: SDO38089.1

8. Dihydrofolate:NADP+ oxidoreductase (rxn01602_c0), EC 1.5.1.3
   Dihydrofolate + NADP ⇌ Folate + NADPH + H+  (cytosol)
   Genes: SDO38089.1

Genes: SDO51783.1, SDO55821.1, SDO35934.1, SDO68832.1, SDO58280.1, SDO38089.1